One subsystem of cerevisiaeMod3accoa (notblank/Sacaromises-B-and-C), a genome-scale metabolic model of Saccharomyces cerevisiae S288C: 12 reactions and 17 genes.
The model file names no subsystems; reactions are grouped by the subsystem or pathway that their identifiers have in BiGG, VMH, KEGG or MetaCyc, so a group may be only a fragment of its pathway.

1. Glucose 6-phosphate dehydrogenase, EC 1.1.1.363, 1.1.1.49
   D-Glucose 6-phosphate + NADP+ -> 6-phospho-D-glucono-1,5-lactone + H+ + NADPH  (cytosol)
   Genes: ZWF1 [YNL241C]

2. 6-phosphogluconolactonase, EC 3.1.1.31
   6-phospho-D-glucono-1,5-lactone + H2O -> 6-Phospho-D-gluconate + H+  (cytosol)
   Genes: SOL1 [YNR034W] or SOL3 [YHR163W] or SOL4 [YGR248W] or SOL2 [YCR073W_A]

3. Phosphogluconate dehydrogenase, EC 1.1.1.351, 1.1.1.44
   6-Phospho-D-gluconate + NADP+ -> CO2 + NADPH + D-Ribulose 5-phosphate  (cytosol)
   Genes: GND2 [YGR256W] or GND1 [YHR183W]

4. Ribulose 5-phosphate 3-epimerase, EC 5.1.3.1
   D-Ribulose 5-phosphate <-> D-Xylulose 5-phosphate  (cytosol)
   Genes: RPE1 [YJL121C]

5. Transketolase, EC 2.2.1.1
   Alpha-D-Ribose 5-phosphate + D-Xylulose 5-phosphate <-> Glyceraldehyde 3-phosphate + Sedoheptulose 7-phosphate  (cytosol)
   Genes: TKL2 [YBR117C] or TKL1 [YPR074C]

6. Transaldolase, EC 2.2.1.2
   Glyceraldehyde 3-phosphate + Sedoheptulose 7-phosphate <-> D-Erythrose 4-phosphate + D-Fructose 6-phosphate  (cytosol)
   Genes: TAL1 [YLR354C] or NQM1 [YGR043C]

7. Sedoheptulose 1,7-bisphosphate D-glyceraldehyde-3-phosphate-lyase, EC 4.1.2, 4.1.2.13
   Sedoheptulose 1,7-bisphosphate <-> Dihydroxyacetone phosphate + D-Erythrose 4-phosphate  (cytosol)
   Genes: FBA1 [YKL060C]

8. Transketolase, EC 2.2.1.1
   D-Erythrose 4-phosphate + D-Xylulose 5-phosphate <-> D-Fructose 6-phosphate + Glyceraldehyde 3-phosphate  (cytosol)
   Genes: TKL1 [YPR074C] or TKL2 [YBR117C]

9. Phosphofructokinase (s7p), EC 2.7.1, 2.7.1.11
   ATP + Sedoheptulose 7-phosphate -> ADP + H+ + Sedoheptulose 1,7-bisphosphate  (cytosol)
   Genes: PFK1 [YGR240C] and PFK2 [YMR205C]

10. Ribose-5-phosphate isomerase, EC 5.3.1.6
   Alpha-D-Ribose 5-phosphate <-> D-Ribulose 5-phosphate  (cytosol)
   Genes: RKI1 [YOR095C]

11. Glucose 6 phosphate dehydrogenase  endoplasmic reticulum, EC 1.1.1.363, 1.1.1.49
   D-Glucose 6-phosphate + NADP+ -> 6-phospho-D-glucono-1,5-lactone + H+ + NADPH  (endoplasmic reticulum)

12. Glucose 6 phosphate isomerase, EC 5.1.3.15, 5.3.1.9
   D-Glucose 6-phosphate <-> Beta D glucose 6 phosphate  (cytosol)
   Genes: PGI1 [YBR196C]

Subsystem: Pentose phosphate pathway